Lysine degradation in Mycobacterium intracellulare (strain ATCC 13950 / DSM 43223 / JCM 6384 / NCTC 13025 / 3600)
Subsystem of Path2Models BMID000000142432, a genome-scale metabolic model of Mycobacterium intracellulare (strain ATCC 13950 / DSM 43223 / JCM 6384 / NCTC 13025 / 3600). It holds 6 reactions and 43 genes.
The model assigns no subsystems; reactions are grouped by the KEGG pathway of their KEGG reaction, so a group may be only a fragment of its pathway. Arrows are two-way because the pipeline did not curate directions.

1. (S)-3-Hydroxybutanoyl-CoA:NAD+ oxidoreductase (MNXR2899_i), EC 1.1.1.157, 1.1.1.211, 1.1.1.35
   H(+) + NADH(2-) + acetoacetyl-CoA(4-) <=> (S)-3-hydroxybutanoyl-CoA(4-) + NAD(+)  (intracellular)
   Genes: OCU_RS29210 or OCU_RS47085

2. (S)-3-Hydroxybutanoyl-CoA hydro-lyase (MNXR1863_i), EC 4.2.1.-, 4.2.1.116, 4.2.1.17, 4.2.1.55
   H2O + crotonoyl-CoA(4-) <=> (S)-3-hydroxybutanoyl-CoA(4-)  (intracellular)
   Genes: OCU_RS26265 or echA20 or OCU_RS27735 or OCU_RS27850 or OCU_RS29210 or OCU_RS29445 or OCU_RS29725 or OCU_RS30405 or OCU_RS30410 or OCU_RS30840 or OCU_RS31765 or OCU_RS33640 or OCU_RS34575 or OCU_RS40250 or OCU_RS41510 or OCU_RS42075 or OCU_RS43145 or OCU_RS46195 or OCU_RS46205 or OCU_RS46390 or OCU_RS47150 or OCU_RS48590

3. Butanoyl-CoA:(acceptor) 2,3-oxidoreductase (MNXR410_i), EC 1.3.1.44, 1.3.8.1, 1.3.99.2
   H(+) + NADH(2-) + crotonoyl-CoA(4-) <=> butanoyl-CoA + NAD(+)  (intracellular)
   Genes: OCU_RS35000

4. Acetyl-CoA:acetyl-CoA C-acetyltransferase (MNXR341_i), EC 2.3.1.16, 2.3.1.9
   CoA + acetoacetyl-CoA(4-) <=> 2 acetyl-CoA(4-)  (intracellular)
   Genes: fadA6 or OCU_RS27595 or OCU_RS27700 or OCU_RS28575 or OCU_RS29205 or OCU_RS29495 or OCU_RS29670 or OCU_RS30425 or OCU_RS31565 or OCU_RS31760 or OCU_RS31900 or OCU_RS32945 or OCU_RS33085 or OCU_RS35270 or OCU_RS37965 or OCU_RS43315 or OCU_RS48375

5. Glutaryl-CoA:(acceptor) 2,3-oxidoreductase (decarboxylating) (MNXR58248_i), EC 1.3.8.6, 1.3.99.7
   CO(2) + crotonoyl-CoA(4-) + a reduced electron-transfer flavoprotein <=> Electron-transferring flavoprotein + glutaryl-CoA(5-)  (intracellular)
   Genes: OCU_RS47580

6. Glutaryl-CoA:dihydrolipoamide S-succinyltransferase (MNXR15077_i), EC 2.3.1.61
   dihydrolipoylprotein + glutaryl-CoA(5-) <=> CoA + [Dihydrolipoyllysine-residue succinyltransferase] S-glutaryldihydrolipoyllysine  (intracellular)
   Genes: sucB

Genes: OCU_RS29210, OCU_RS47085, OCU_RS26265, echA20, OCU_RS27735, OCU_RS27850, OCU_RS29445, OCU_RS29725, OCU_RS30405, OCU_RS30410, OCU_RS30840, OCU_RS31765, OCU_RS33640, OCU_RS34575, OCU_RS40250, OCU_RS41510, OCU_RS42075, OCU_RS43145, OCU_RS46195, OCU_RS46205, OCU_RS46390, OCU_RS47150, OCU_RS48590, fadA6, OCU_RS27595, OCU_RS27700, OCU_RS28575, OCU_RS29205, OCU_RS29495, OCU_RS29670, OCU_RS30425, OCU_RS31565, OCU_RS31760, OCU_RS31900, OCU_RS32945, OCU_RS33085, OCU_RS35270, OCU_RS37965, OCU_RS43315, OCU_RS48375, OCU_RS47580, sucB, OCU_RS35000